Purine catabolism in Acinetobacter baumannii AB TG2030
Subsystem of AGORA2 Acinetobacter baumannii AB TG2030, a genome-scale metabolic model of Acinetobacter baumannii AB TG2030, version 2.01. It holds 13 reactions and 13 genes.

1. 5aizc decarboxylase, EC 4.1.1.21
   5-amino-1-(5-phospho-D-ribosyl)imidazole-4-carboxylate + H+ → 5-amino-1-(5-phospho-D-ribosyl)imidazole + CO2  (cytosol)
   Genes: (B776_RS0115485 and B776_RS0115480) or B776_RS0115480 or B776_RS0115485

2. Adenosine Deaminase, EC 3.5.4.4
   Adenosine + H2O + H+ → Inosine + Ammonium  (cytosol)
   Genes: B776_RS0104960 or B776_RS0115315

3. Purine-Nucleoside Phosphorylase (Inosine), EC 2.4.2.1, 2.4.2.15
   Inosine + phosphate ⇌ Hypoxanthine + alpha-D-Ribose 1-phosphate  (cytosol)
   Genes: B776_RS0118375

4. Purine-Nucleoside Phosphorylase (Deoxyinosine), EC 2.4.2.1, 2.4.2.4
   Deoxyinosine + phosphate ⇌ 2-Deoxy-D-ribose 1-phosphate + Hypoxanthine  (cytosol)
   Genes: B776_RS0118375

5. Purine-Nucleoside Phosphorylase (Deoxyadenosine), EC 2.4.2.1
   2-deoxyadenosine + phosphate ⇌ 2-Deoxy-D-ribose 1-phosphate + Adenine  (cytosol)
   Genes: B776_RS0118375

6. Purine-Nucleoside Phosphorylase (Deoxyguanosine), EC 2.4.2.1, 2.4.2.4
   Deoxyguanosine + phosphate ⇌ 2-Deoxy-D-ribose 1-phosphate + Guanine  (cytosol)
   Genes: B776_RS0118375

7. Guanine Deaminase, EC 3.5.4.3
   Guanine + H2O + H+ → Ammonium + Xanthine  (cytosol)
   Genes: B776_RS0115535

8. xanthine phosphoribosyltransferase, EC 2.4.2.22, 2.4.2.8
   5-Phospho-alpha-D-ribose 1-diphosphate + Xanthine → Diphosphate + Xanthosine 5-phosphate  (cytosol)
   Genes: B776_RS0115545 or B776_RS0106290

9. Xanthine:NAD+ Oxidoreductase, EC 1.17.1.4
   H2O + NAD+ + Xanthine → H+ + NADH + Urate  (cytosol)
   Genes: B776_RS0117110 and B776_RS0117115 and B776_RS0117115

10. Purine-Nucleoside Phosphorylase (Guanosine), EC 2.4.2.1, 2.4.2.15
   Guanosine + phosphate ⇌ Guanine + alpha-D-Ribose 1-phosphate  (cytosol)
   Genes: B776_RS0118375

11. Allantoate amidinohydrolase, EC 3.5.3.4
   allantoate + H2O ⇌ (-)-Ureidoglycolate + Urea  (cytosol)
   Genes: B776_RS0112395

12. (S)(+)-Allantoin racemase
   Allantoin ⇌ (R)-Allantoin  (cytosol)
   Genes: B776_RS0105285

13. 5-Nucleotidase (IMP), EC 3.1.3.5, 3.1.3.99
   H2O + IMP → Inosine + phosphate  (cytosol)
   Genes: B776_RS0117375